One subsystem of 196620.5 (emmamglass/PATHGENN), a genome-scale metabolic model of Staphylococcus aureus subsp. aureus MW2: 8 reactions and 10 genes.
The model file names no subsystems; reactions are grouped by the subsystem or pathway that their identifiers have in BiGG, VMH, KEGG or MetaCyc, so a group may be only a fragment of its pathway.
The model names genes by KEGG entries, such as sscu:CEP64_11260. These are probably homologs, not this organism's own genes.

1. 4-Carboxymethylbut-3-en-4-olide enol-lactonohydrolase, EC 3.1.1.24
   3-oxoadipate-enol-lactone + H2O <=> 3-Oxoadipate + H+  (cytosol)
   Genes: sscu:CEP64_11260 or pyg:AWM70_15485 or pgq:FK545_10920

2. 2-Hydroxy-4-oxobutane-1,2,4-tricarboxylate 2,3-hydro-lyase, EC 4.2.1.83
   4-Carboxy-4-hydroxy-2-oxoadipate <=> 4-Oxalomesaconate + H2O  (cytosol)
   Genes: mse:Msed_1056

3. 2,3-dihydroxybenzenesulfonate 2,3-dioxygenase, EC 1.13.11.2
   3-Sulfocatechol + H2O + O2 => 2-Hydroxymuconate + 2 H+ + Sulfite  (cytosol)
   Genes: sam:MW2442 or sam:MW1077

4. 4-oxalocrotonate tautomerase, EC 5.3.2.-, 5.3.2.6
   2-Hydroxymuconate <=> 4-Oxalocrotonate  (cytosol)
   Genes: sau:SAS044

5. 3-hydroxypimeloyl-CoA:NAD+ oxidoreductase, EC 1.1.1.259
   3-Hydroxypimelyl-CoA + NAD <=> 3-Ketopimelyl-CoA + NADH + H+  (cytosol)
   Genes: sam:MW0208

6. dicarboxylate 3oxoacyl-coa thiolase (c7:0), EC 2.3.1.-
   3-Ketopimelyl-CoA + CoA <=> Acetyl-CoA + Glutaryl-CoA  (cytosol)
   Genes: sam:MW0207

7. 2,3-Dihydroxybenzoate carboxy-lyase, EC 4.1.1.46
   2,3-Dihydroxybenzoate + H+ => CO2 + Catechol  (cytosol)
   Genes: psin:CAK95_14285

8. Catechol:oxygen 2,3-oxidoreductase(decyclizing), EC 1.13.11.2
   Catechol + O2 => 2-Hydroxymuconic semialdehyde + H+  (cytosol)
   Genes: sam:MW2442 or sam:MW1077

Genes: sscu:CEP64_11260, pyg:AWM70_15485, pgq:FK545_10920, sam:MW0207, mse:Msed_1056, sam:MW2442, sam:MW1077, sam:MW0208, psin:CAK95_14285, sau:SAS044

Subsystem: Benzoate degradation